One subsystem of AGORA2 Bacillus mycoides CER057, a genome-scale metabolic model of Bacillus mycoides CER057, version 2.01: 5 reactions and 3 genes.

reaction | equation | compartment | EC | gene rule | PMID
GD1b synthase | CMP-N-acetyl-beta-neuraminate(2-) + ganglioside GM1 <=> CMP + GD1b + H+ | cytosol | - | IEW_RS19795 | -
GD2 synthase | N-Acetyl-D-galactosaminyl-1,4-beta-N-acetylneuraminyl-2,3-alpha-D- galactosyl-1,4-beta-D-glucosylceramide + CMP-N-acetyl-beta-neuraminate(2-) <=> CMP + GD2 + H+ | cytosol | - | IEW_RS19795 | -
GQ1 synthase | CMP-N-acetyl-beta-neuraminate(2-) + GT1a <=> CMP + GQ1 + H+ | cytosol | - | IEW_RS19795 | -
GT1b synthase | CMP-N-acetyl-beta-neuraminate(2-) + N-acetylneuraminosyl-D-galactosyl-N-acetyl-D-galactosaminyl-(N-acetylneuraminosyl)-D-galactosyl-D-glucosylceramide dianion <=> CMP + GT1b + H+ | cytosol | - | IEW_RS19795 | -
Sialidase, Cytosol (Neu2) | GT1b + H2O => N-acetylneuraminate + GD1b | cytosol | - | IEW_RS17450 or IEW_RS04155 | -

Genes: IEW_RS19795, IEW_RS17450, IEW_RS04155

Subsystem: O-glycan degradation